tetrahydromethanopterin biosynthesis in an organism or community that the file does not name
Subsystem of bin35.mdl (vicru93/Community-scale-metabolic-modelling-in-AD), a genome-scale metabolic model of an organism or community that the file does not name. It holds 3 reactions and 4 genes.
The model file names no subsystems; reactions are grouped by the subsystem or pathway that their identifiers have in BiGG, VMH, KEGG or MetaCyc, so a group may be only a fragment of its pathway.

- H4MPT + an oxidized electron carrier <=> 7,8-Dihydromethanopterin + A(H2) in the cytosol. [c0] (EC 1.5.99.15), encoded by bin35_IDBA_re-assembly_contigs.fa_assembly.RAST.CDS.436. Rhea 42806; MetaNetX MNXR140561.
- 4-(beta-D-ribofuranosyl)-N-succinylaminobenzene 5'-phosphate <=> Fumarate + (1S)-1-(4-aminophenyl)-1,4-anhydro-5-O-phosphonato-D-ribitol in the cytosol. [c0] (EC 4.3.2.-), encoded by bin35_IDBA_re-assembly_contigs.fa_assembly.RAST.CDS.466. MetaNetX MNXR119580.
- (1S)-1-(4-aminophenyl)-1,4-anhydro-5-O-phosphonato-D-ribitol + [1-(2-amino-7-methyl-4-oxo-7,8-dihydro-3H-pteridin-6-yl)]ethyl diphosphate => PPi + [1-(2-amino-7-methyl-4-oxo-7,8-dihydro-3H-pteridin-6-yl)]ethyl-4-(beta-D-ribofuranosyl)aminobenzene 5'-phosphate in the cytosol. [c0], encoded by bin35_IDBA_re-assembly_contigs.fa_assembly.RAST.CDS.2864_mRNA and bin35_IDBA_re-assembly_contigs.fa_assembly.RAST.CDS.2864. MetaNetX MNXR119576.